ecoli_k12 (kshitijtandon/fisabio-gapseq-workshop): poly(glycerol phosphate) wall teichoic acid biosynthesis
Organism: an organism or community that the file does not name
5 reactions and 67 genes.

1. ATP phosphohydrolase (protein-secreting) (rxn00062_c0), EC 7.1.2.2, 3.6.3.14
   H2O + ATP -> Phosphate + H+ + ADP  (cytosol)
   Genes: (NP_414796.2 or NP_415376.4 or NP_415644.1 or NP_416917.1) and (NP_414864.1 or NP_415047.1 or NP_415120.1 or NP_415185.1 or NP_415315.4 or NP_415330.1 or NP_415341.1 or NP_415350.2 or NP_415385.1 or NP_415469.1 or NP_415763.1 or NP_415806.1 or NP_415807.1 or NP_415958.1 or NP_416000.1 or NP_416001.1 or NP_416030.1 or NP_416197.1 or NP_416413.1 or NP_416427.1 or NP_416451.1 or NP_416654.1 or NP_416685.1 or NP_416809.1 or NP_416986.4 or NP_417042.1 or NP_417211.1 or NP_417593.4 or NP_417737.1 or NP_417811.1 or NP_417907.2 or NP_417911.4 or NP_417912.1 or NP_417997.1 or NP_417998.1 or NP_418024.1 or NP_418205.1 or NP_418304.1 or NP_418432.1 or NP_418459.1 or NP_418511.1 or NP_418530.1 or NP_418707.1 or NP_418808.1 or YP_025300.1 or YP_026225.1 or YP_026286.1) and (NP_414982.1 or NP_414983.1 or NP_415434.1 or NP_418190.1 or NP_418194.1) and NP_415284.1 and (NP_415286.1 or NP_418181.1) and NP_415406.1 and NP_415407.1 and NP_418187.1 and NP_418188.1 and NP_418189.1 and NP_418191.1

2. UDP-N-acetyl-D-glucosamine 2-epimerase (rxn00292_c0), EC 5.1.3.14
   H2O + UDP-N-acetylglucosamine -> UDP + N-Acetyl-D-mannosamine  (cytosol)
   Genes: YP_026253.1

3. UDP-N-acetyl-D-glucosamine 2-epimerase (rxn00297_c0), EC 5.1.3.14
   UDP-N-acetylglucosamine <-> UDP-N-acetyl-D-mannosamine  (cytosol)
   Genes: YP_026253.1

4. N-acetyl-D-mannosamine N-acetylmannosaminohydrolase (rxn01953_c0), EC 5.1.3.14
   H2O + UDP-N-acetyl-D-mannosamine -> UDP + N-Acetyl-D-mannosamine  (cytosol)
   Genes: YP_026253.1

5. UDP-N-acetyl-D-glucosamine:undecaprenyl-phosphate N-acetyl-D-glucosamine phosphotransferase (rxn08040_c0), EC 2.7.8.33
   UDP-N-acetylglucosamine + Undecaprenylphosphate <-> UMP + Undecaprenyl diphospho N-acetyl-glucosamine  (cytosol)
   Genes: NP_418231.1

Genes: NP_414796.2, NP_415376.4, NP_415644.1, NP_416917.1, NP_414864.1, NP_415047.1, NP_415120.1, NP_415185.1, NP_415315.4, NP_415330.1, NP_415341.1, NP_415350.2, NP_415385.1, NP_415469.1, NP_415763.1, NP_415806.1, NP_415807.1, NP_415958.1, NP_416000.1, NP_416001.1, NP_416030.1, NP_416197.1, NP_416413.1, NP_416427.1, NP_416451.1, NP_416654.1, NP_416685.1, NP_416809.1, NP_416986.4, NP_417042.1, NP_417211.1, NP_417593.4, NP_417737.1, NP_417811.1, NP_417907.2, NP_417911.4, NP_417912.1, NP_417997.1, NP_417998.1, NP_418024.1, NP_418205.1, NP_418304.1, NP_418432.1, NP_418459.1, NP_418511.1, NP_418530.1, NP_418707.1, NP_418808.1, YP_025300.1, YP_026225.1, YP_026286.1, NP_414982.1, NP_414983.1, NP_415434.1, NP_418190.1, NP_418194.1, NP_415284.1, NP_415286.1, NP_418181.1, NP_415406.1, NP_415407.1, NP_418187.1, NP_418188.1, NP_418189.1, NP_418191.1, YP_026253.1, NP_418231.1